Alanine, aspartate and glutamate metabolism in Oenococcus oeni PSU-1
Subsystem of KBase model GCF_000014385.1, a genome-scale metabolic model of Oenococcus oeni PSU-1. It holds 9 reactions and 6 genes.
The model file names no subsystems; reactions are grouped by the subsystem or pathway that their identifiers have in BiGG, VMH, KEGG or MetaCyc, so a group may be only a fragment of its pathway.

1. Succinate-semialdehyde:NAD+ oxidoreductase, EC 1.2.1.16, 1.2.1.24
   H2O + NAD + 4-Oxobutanoate <=> NADH + Succinate + 2 H+  (cytosol)
   Genes: OEOE_RS06260
   KEGG R00713

2. L-Aspartate:2-oxoglutarate aminotransferase, EC 2.6.1.1
   2-Oxoglutarate + L-Aspartate <=> L-Glutamate + Oxaloacetate  (cytosol)
   Genes: OEOE_RS04290
   KEGG R00355

3. L-glutamine:D-fructose-6-phosphate isomerase (deaminating), EC 2.6.1.16
   L-Glutamine + D-fructose-6-phosphate <=> L-Glutamate + D-Glucosamine phosphate  (cytosol)
   Genes: OEOE_RS03035
   KEGG R00768

4. L-Glutamate:ammonia ligase (ADP-forming), EC 6.3.1.2
   ATP + NH3 + L-Glutamate => ADP + Phosphate + L-Glutamine + H+  (cytosol)
   Genes: OEOE_RS04565
   KEGG R00253

5. L-glutamate:NAD+ oxidoreductase (transaminating), EC 1.4.1.14
   NADH + 2-Oxoglutarate + L-Glutamine + H+ => NAD + 2 L-Glutamate  (cytosol)
   KEGG R00093

6. L-Citrulline:L-aspartate ligase (AMP-forming), EC 6.3.4.5
   ATP + L-Aspartate + Citrulline <=> PPi + AMP + 2 H+ + L-Argininosuccinate  (cytosol)
   Genes: OEOE_RS04500
   KEGG R01954

7. 2-(Nomega-L-arginino)succinate arginine-lyase (fumarate-forming), EC 4.3.2.1
   L-Argininosuccinate <=> L-Arginine + Fumarate  (cytosol)
   Genes: OEOE_RS04505
   KEGG R01086

8. L-Aspartate:ammonia ligase (AMP-forming), EC 6.3.1.1, 6.3.5.4
   ATP + NH3 + L-Aspartate => PPi + AMP + 2 H+ + L-Asparagine  (cytosol)
   KEGG R00483

9. L-Alanine:NAD+ oxidoreductase (deaminating), EC 1.4.1.1
   NADH + NH3 + Pyruvate + H+ => H2O + NAD + L-Alanine  (cytosol)
   KEGG R00396